One subsystem of Model Exported from COBRA Toolbox (hongzhonglu/yeast_GEM_multi_omics_analysis), a genome-scale metabolic model of Saccharomyces cerevisiae S288C: 17 reactions and 23 genes.

1. citrate to cis-aconitate(3-), cytoplasmic
   citrate ⇌ cis-aconitate + H2O  (cytoplasm)
   Genes: ACO1

2. cis-aconitate(3-) to isocitrate
   cis-aconitate + H2O ⇌ isocitrate  (cytoplasm)
   Genes: ACO1

3. fumarase, cytoplasmic
   fumarate + H2O ⇌ (S)-malate  (cytoplasm)
   Genes: FUM1

4. malate dehydrogenase, cytoplasmic
   (S)-malate + NAD ⇌ H+ + NADH + oxaloacetate  (cytoplasm)
   Genes: MDH2

5. malate dehydrogenase, peroxisomal
   (S)-malate + NAD ⇌ H+ + NADH + oxaloacetate  (cytoplasm)
   Genes: MDH3

6. citrate synthase, peroxisomal
   acetyl-CoA + H2O + oxaloacetate → citrate + CoA + H+  (cytoplasm)
   Genes: CIT2

7. cis-aconitate(3-) to isocitrate
   cis-aconitate + H2O ⇌ isocitrate  (cytoplasm)
   Genes: ACO1

8. isocitrate dehydrogenase (NAD+)
   isocitrate + NAD → 2-oxoglutarate + CO2 + NADH  (cytoplasm)
   Genes: IDH1 and IDH2

9. oxoglutarate dehydrogenase (lipoamide)
   2-oxoglutarate + H+ + lipoamide → CO2 + S(8)-succinyldihydrolipoamide  (cytoplasm)
   Genes: (KGD2 and LPD1 and KGD1 and KGD4) or (KGD2 and LPD1 and KGD1)

10. oxoglutarate dehydrogenase (dihydrolipoamide S-succinyltransferase)
   CoA + S(8)-succinyldihydrolipoamide → dihydrolipoamide + succinyl-CoA  (cytoplasm)
   Genes: (KGD2 and LPD1 and KGD1 and KGD4) or (KGD2 and LPD1 and KGD1)

11. succinate-CoA ligase (ADP-forming)
   ADP + phosphate + succinyl-CoA → ATP + CoA + succinate  (cytoplasm)
   Genes: LSC2 and LSC1

12. succinate dehydrogenase (ubiquinone-6)
   succinate + ubiquinone-6 ⇌ fumarate + ubiquinol-6  (cytoplasm)
   Genes: (SDH4 and SDH9 and SDH3 and SDH2) or (SDH4 and SDH3 and SDH1 and SDH2) or (SHH4 and SDH9 and SDH3 and SDH2)

13. fumarase
   fumarate + H2O ⇌ (S)-malate  (cytoplasm)
   Genes: FUM1

14. malate dehydrogenase
   (S)-malate + NAD ⇌ H+ + NADH + oxaloacetate  (cytoplasm)
   Genes: MDH1

15. citrate synthase
   acetyl-CoA + H2O + oxaloacetate → citrate + CoA + H+  (cytoplasm)
   Genes: CIT1 or CIT3

16. citrate to cis-aconitate(3-)
   citrate ⇌ cis-aconitate + H2O  (cytoplasm)
   Genes: ACO1

17. isocitrate dehydrogenase
   isocitrate + NADP(+) → 2-oxoglutarate + CO2 + NADPH  (cytoplasm)
   Genes: IDP1

Genes: ACO1, CIT1, CIT3, CIT2, FUM1, IDH1, IDH2, MDH1, MDH2, MDH3, KGD2, LPD1, KGD1, KGD4, SDH4, SDH9, SDH3, SDH2, SDH1, SHH4, LSC2, LSC1, IDP1

Subsystem: Citrate cycle (TCA cycle)